# 2-Oxocarboxylic acid metabolism - Peribacillus butanolivorans
KEGG pathway pbut01210
Organism: Peribacillus butanolivorans (Prokaryotes > Bacteria > Bacilli > Peribacillus)
Projected from a reference pathway through KEGG orthologs, so not all of it need apply to this organism.
Class: Pathway map

2-Oxocarboxylic acids, also called 2-oxo acids and alpha-keto acids, are the most elementary set of metabolites that includes pyruvate (2-oxopropanoate), 2-oxobutanoate, oxaloacetate (2-oxosuccinate) and 2-oxoglutarate. This diagram illustrates the architecture of chain extension and modification reaction modules for 2-oxocarboxylic acids. The chain extension module RM001 is a tricarboxylic pathway where acetyl-CoA derived carbon is used to extend the chain length by one. The chain modification modules RM002 (including RM032) and RM033, together with a reductive amination step (RC00006 or RC00036), generate basic and branched-chain amino acids, respectively. The modification module RM030 is used in the biosynthesis of glucosinolates, a class of plant secondary metabolites, for conversion to oxime followed by addition of thio-glucose moiety. Furthermore, the chain extension from 2-oxoadipate to 2-oxosuberate is followed by coenzyme B biosynthesis in methonogenic archaea.

Valine/isoleucine biosynthesis, pyruvate => valine / 2-oxobutanoate => isoleucine (module M00019, complete in this genome):
1) Pyruvate => (S)-2-Acetolactate. (S)-2-Acetolactate + CO2 <=> 2 Pyruvate (R00226, EC 2.2.1.6). Catalysed by acetolactate synthase I/II/III large subunit: DTO10_04585, DTO10_13530, DTO10_24440, DTO10_25480, DTO10_25715; acetolactate synthase I/III small subunit: DTO10_04580.
2) (S)-2-Acetolactate <=> 3-Hydroxy-3-methyl-2-oxobutanoic acid (R05071, EC 1.1.1.86). Catalysed by ketol-acid reductoisomerase: DTO10_04575.
3) 3-Hydroxy-3-methyl-2-oxobutanoic acid => (R)-2,3-Dihydroxy-3-methylbutanoate. (R)-2,3-Dihydroxy-3-methylbutanoate + NADP+ <=> 3-Hydroxy-3-methyl-2-oxobutanoic acid + NADPH + H+ (R04440, EC 1.1.1.86). Catalysed by ketol-acid reductoisomerase: DTO10_04575.
- Alternative to steps 2-3: (S)-2-Acetolactate => (R)-2,3-Dihydroxy-3-methylbutanoate. (R)-2,3-Dihydroxy-3-methylbutanoate + NADP+ <=> (S)-2-Acetolactate + NADPH + H+ (R04439, EC 1.1.1.86). Catalysed by ketol-acid reductoisomerase: DTO10_04575.
4) (R)-2,3-Dihydroxy-3-methylbutanoate => 3-Methyl-2-oxobutanoic acid. (R)-2,3-Dihydroxy-3-methylbutanoate <=> 3-Methyl-2-oxobutanoic acid + H2O (R04441, EC 4.2.1.9). Catalysed by dihydroxy-acid dehydratase: DTO10_00820, ilvD (DTO10_01605).
5) 3-Methyl-2-oxobutanoic acid <=> L-Valine. L-Valine + 2-Oxoglutarate <=> 3-Methyl-2-oxobutanoic acid + L-Glutamate (R01214, EC 2.6.1.42). Catalysed by branched-chain amino acid aminotransferase: DTO10_00405.
6) New starting compound: 2-Oxobutanoate => (S)-2-Aceto-2-hydroxybutanoate. Pyruvate + 2-Oxobutanoate <=> (S)-2-Aceto-2-hydroxybutanoate + CO2 (R08648, EC 2.2.1.6). Catalysed by acetolactate synthase I/II/III large subunit: DTO10_04585, DTO10_13530, DTO10_24440, DTO10_25480, DTO10_25715; acetolactate synthase I/III small subunit: DTO10_04580.
7) (S)-2-Aceto-2-hydroxybutanoate <=> (R)-3-Hydroxy-3-methyl-2-oxopentanoate (R05069, EC 1.1.1.86). Catalysed by ketol-acid reductoisomerase: DTO10_04575.
8) (R)-3-Hydroxy-3-methyl-2-oxopentanoate => (R)-2,3-Dihydroxy-3-methylpentanoate. (R)-2,3-Dihydroxy-3-methylpentanoate + NADP+ <=> (R)-3-Hydroxy-3-methyl-2-oxopentanoate + NADPH + H+ (R05068, EC 1.1.1.86). Catalysed by ketol-acid reductoisomerase: DTO10_04575.
9) (R)-2,3-Dihydroxy-3-methylpentanoate => (S)-3-Methyl-2-oxopentanoic acid. (R)-2,3-Dihydroxy-3-methylpentanoate <=> (S)-3-Methyl-2-oxopentanoic acid + H2O (R05070, EC 4.2.1.9). Catalysed by dihydroxy-acid dehydratase: DTO10_00820, ilvD.
10) (S)-3-Methyl-2-oxopentanoic acid <=> L-Isoleucine. L-Isoleucine + 2-Oxoglutarate <=> (S)-3-Methyl-2-oxopentanoic acid + L-Glutamate (R02199, EC 2.6.1.42). Catalysed by branched-chain amino acid aminotransferase: DTO10_00405.

Citrate cycle, first carbon oxidation, oxaloacetate => 2-oxoglutarate (module M00010, complete in this genome):
1) Oxaloacetate + Acetyl-CoA => Citrate. Citrate + CoA <=> Acetyl-CoA + H2O + Oxaloacetate (R00351, EC 2.3.3.5). Catalysed by 2-methylcitrate synthase: DTO10_05040.
2) Citrate => Isocitrate. Citrate <=> cis-Aconitate + H2O (R01325, EC 4.2.1.3). Catalysed by aconitate hydratase A / 2-methylisocitrate dehydratase: acnA (DTO10_24150). Then: Isocitrate <=> cis-Aconitate + H2O (R01900, EC 4.2.1.3). Catalysed by aconitate hydratase A / 2-methylisocitrate dehydratase: acnA. Alternatively: Citrate <=> Isocitrate (R01324, EC 4.2.1.3). Catalysed by aconitate hydratase A / 2-methylisocitrate dehydratase: acnA.
3) Isocitrate => 2-Oxoglutarate. Isocitrate + NADP+ <=> Oxalosuccinate + NADPH + H+ (R01899, EC 1.1.1.42). Catalysed by isocitrate dehydrogenase: DTO10_05035. Then: Oxalosuccinate <=> 2-Oxoglutarate + CO2 (R00268, EC 1.1.1.42). Catalysed by isocitrate dehydrogenase: DTO10_05035. Alternatively: Isocitrate + NADP+ <=> 2-Oxoglutarate + CO2 + NADPH + H+ (R00267, EC 1.1.1.42). Catalysed by isocitrate dehydrogenase: DTO10_05035.

Ornithine biosynthesis, glutamate => ornithine (module M00028, complete in this genome):
1) L-Glutamate => N-Acetyl-L-glutamate. Acetyl-CoA + L-Glutamate <=> CoA + N-Acetyl-L-glutamate (R00259, EC 2.3.1.1). Catalysed by amino-acid N-acetyltransferase: DTO10_22660; glutamate N-acetyltransferase / amino-acid N-acetyltransferase: argJ (DTO10_18585); N-acetylglutamate synthase: DTO10_04795.
2) N-Acetyl-L-glutamate => N-Acetyl-L-glutamate 5-phosphate. ATP + N-Acetyl-L-glutamate <=> ADP + N-Acetyl-L-glutamate 5-phosphate (R02649, EC 2.7.2.8). Catalysed by acetylglutamate kinase: argB (DTO10_18590).
3) N-Acetyl-L-glutamate 5-phosphate => N-Acetyl-L-glutamate 5-semialdehyde. N-Acetyl-L-glutamate 5-semialdehyde + Orthophosphate + NADP+ <=> N-Acetyl-L-glutamate 5-phosphate + NADPH + H+ (R03443, EC 1.2.1.38). Catalysed by N-acetyl-gamma-glutamyl-phosphate reductase: DTO10_18580.
4) N-Acetyl-L-glutamate 5-semialdehyde => N-Acetylornithine. N-Acetylornithine + 2-Oxoglutarate <=> N-Acetyl-L-glutamate 5-semialdehyde + L-Glutamate (R02283, EC 2.6.1.11). Catalysed by acetylornithine/N-succinyldiaminopimelate aminotransferase: DTO10_18595.
5) N-Acetylornithine => L-Ornithine. N-Acetylornithine + H2O <=> Acetate + L-Ornithine (R00669, EC 3.5.1.16). Catalysed by acetylornithine deacetylase: DTO10_01465, DTO10_06430. Alternatively: N-Acetylornithine + L-Glutamate <=> L-Ornithine + N-Acetyl-L-glutamate (R02282, EC 2.3.1.35). Catalysed by glutamate N-acetyltransferase / amino-acid N-acetyltransferase: argJ.

Leucine biosynthesis, 2-oxoisovalerate => 2-oxoisocaproate (module M00432, complete in this genome):
1) 3-Methyl-2-oxobutanoic acid + Acetyl-CoA => alpha-Isopropylmalate. alpha-Isopropylmalate + CoA <=> Acetyl-CoA + 3-Methyl-2-oxobutanoic acid + H2O (R01213, EC 2.3.3.13). Catalysed by 2-isopropylmalate synthase: DTO10_04570.
2) alpha-Isopropylmalate => (2R,3S)-3-Isopropylmalate. alpha-Isopropylmalate <=> 2-Isopropylmaleate + H2O (R03968, EC 4.2.1.33). Catalysed by 3-isopropylmalate/(R)-2-methylmalate dehydratase large subunit: leuC (DTO10_04560); 3-isopropylmalate/(R)-2-methylmalate dehydratase small subunit: leuD (DTO10_04555). Then: (2R,3S)-3-Isopropylmalate <=> 2-Isopropylmaleate + H2O (R04001, EC 4.2.1.33). Catalysed by 3-isopropylmalate/(R)-2-methylmalate dehydratase large subunit: leuC; 3-isopropylmalate/(R)-2-methylmalate dehydratase small subunit: leuD.
3) (2R,3S)-3-Isopropylmalate => 4-Methyl-2-oxopentanoate. (2R,3S)-3-Isopropylmalate + NAD+ <=> (2S)-2-Isopropyl-3-oxosuccinate + NADH + H+ (R04426, EC 1.1.1.85). Catalysed by 3-isopropylmalate dehydrogenase: leuB (DTO10_04565). Then: 4-Methyl-2-oxopentanoate + CO2 <=> (2S)-2-Isopropyl-3-oxosuccinate (R01652). Non-enzymatic.

Ectoine biosynthesis, aspartate => ectoine (module M00033, partly present):
1) L-Aspartate => 4-Phospho-L-aspartate. ATP + L-Aspartate <=> ADP + 4-Phospho-L-aspartate (R00480, EC 2.7.2.4). Catalysed by aspartate kinase: DTO10_04755, DTO10_14315, DTO10_20870.
2) 4-Phospho-L-aspartate => L-Aspartate 4-semialdehyde. L-Aspartate 4-semialdehyde + Orthophosphate + NADP+ <=> 4-Phospho-L-aspartate + NADPH + H+ (R02291, EC 1.2.1.11). Catalysed by aspartate-semialdehyde dehydrogenase: asd (DTO10_20865).
3) L-Aspartate 4-semialdehyde => L-2,4-Diaminobutanoate. L-Glutamate + L-Aspartate 4-semialdehyde <=> 2-Oxoglutarate + L-2,4-Diaminobutanoate (R06977, EC 2.6.1.76). Catalysed by diaminobutyrate-2-oxoglutarate transaminase: DTO10_11485.
4) L-2,4-Diaminobutanoate => N(gamma)-Acetyldiaminobutyrate. Reaction R06978. No gene is listed for this step.
5) N(gamma)-Acetyldiaminobutyrate => Ectoine. Reaction R06979. No gene is listed for this step.

Isoleucine biosynthesis, pyruvate => 2-oxobutanoate (module M00535, partly present):
1) Pyruvate => (R)-2-Methylmalate. Reaction R07399. No gene is listed for this step.
2) (R)-2-Methylmalate => 2-Methylmaleate. (R)-2-Methylmalate <=> 2-Methylmaleate + H2O (R03896, EC 4.2.1.35). Catalysed by 3-isopropylmalate/(R)-2-methylmalate dehydratase large subunit: leuC; 3-isopropylmalate/(R)-2-methylmalate dehydratase small subunit: leuD.
3) 2-Methylmaleate => D-erythro-3-Methylmalate. 2-Methylmaleate + H2O <=> D-erythro-3-Methylmalate (R03898, EC 4.2.1.35). Catalysed by 3-isopropylmalate/(R)-2-methylmalate dehydratase large subunit: leuC; 3-isopropylmalate/(R)-2-methylmalate dehydratase small subunit: leuD.
4) D-erythro-3-Methylmalate => 2-Oxobutanoate. 2-Oxobutanoate + CO2 + NADH + H+ <=> D-erythro-3-Methylmalate + NAD+ (R00994, EC 1.1.1.85). Catalysed by 3-isopropylmalate dehydrogenase: leuB.

Further reactions:
- Links 2-Oxoglutarate + L-Phenylalanine and L-Glutamate + Phenylpyruvate. L-Phenylalanine + 2-Oxoglutarate <=> Phenylpyruvate + L-Glutamate (R00694, EC 2.6.1.1). Catalysed by aspartate aminotransferase: DTO10_02145.
- Links 2-Oxoglutarate + L-Tyrosine and L-Glutamate + 3-(4-Hydroxyphenyl)pyruvate. L-Tyrosine + 2-Oxoglutarate <=> 3-(4-Hydroxyphenyl)pyruvate + L-Glutamate (R00734, EC 2.6.1.1). Catalysed by aspartate aminotransferase: DTO10_02145.
- 2-Oxoglutarate => Succinyl-CoA. 2 Reduced ferredoxin + Succinyl-CoA + CO2 + 2 H+ <=> 2 Oxidized ferredoxin + 2-Oxoglutarate + CoA (R01197, EC 1.2.7.11, 1.2.7.3). Catalysed by 2-oxoglutarate/2-oxoacid ferredoxin oxidoreductase subunit alpha: DTO10_20995; 2-oxoglutarate/2-oxoacid ferredoxin oxidoreductase subunit beta: DTO10_21000.
- 2-Oxoglutarate => Succinyl-CoA. 2-Oxoglutarate + CoA + NAD+ <=> Succinyl-CoA + CO2 + NADH + H+ (R08549, EC 1.2.1.105). Catalysed by 2-oxoglutarate dehydrogenase E1 component: sucA (DTO10_01180); dihydrolipoyl dehydrogenase: lpdA (DTO10_02925), lpdA (DTO10_17775), lpdA (DTO10_19720), lpdA (DTO10_25295), lpdA (DTO10_26155); 2-oxoglutarate dehydrogenase E2 component (dihydrolipoamide succinyltransferase): DTO10_01175.
- 2-Oxoadipate => Glutaryl-CoA. 2-Oxoadipate + CoA + NAD+ <=> Glutaryl-CoA + CO2 + NADH + H+ (R01933, EC 1.2.1.-). Catalysed by dihydrolipoyl dehydrogenase: lpdA; 2-oxoglutarate dehydrogenase E2 component (dihydrolipoamide succinyltransferase): DTO10_01175.
- 2-Oxoadipate <=> L-2-Aminoadipate. L-2-Aminoadipate + 2-Oxoglutarate <=> 2-Oxoadipate + L-Glutamate (R01939, EC 2.6.1.39). Catalysed by 2-aminoadipate transaminase: DTO10_25955.
- Pyruvate => Acetyl-CoA. Pyruvate + CoA + NAD+ <=> Acetyl-CoA + CO2 + NADH + H+ (R00209, EC 1.2.1.104). Catalysed by pyruvate dehydrogenase E1 component subunit alpha: pdhA (DTO10_19705); pyruvate dehydrogenase E1 component subunit beta: DTO10_19710; dihydrolipoyl dehydrogenase: lpdA; pyruvate dehydrogenase E2 component (dihydrolipoyllysine-residue acetyltransferase): DTO10_19715, DTO10_25300.
- Pyruvate => Acetyl-CoA. 2 Reduced ferredoxin + Acetyl-CoA + CO2 + 2 H+ <=> 2 Oxidized ferredoxin + Pyruvate + CoA (R01196, EC 1.2.7.11). Catalysed by 2-oxoglutarate/2-oxoacid ferredoxin oxidoreductase subunit alpha: DTO10_20995; 2-oxoglutarate/2-oxoacid ferredoxin oxidoreductase subunit beta: DTO10_21000.
- 3-Methyl-2-oxobutanoic acid => 2-Methylpropanoyl-CoA. 3-Methyl-2-oxobutanoic acid + CoA + NAD+ <=> 2-Methylpropanoyl-CoA + CO2 + NADH + H+ (R01210, EC 1.2.1.25). Catalysed by 2-oxoisovalerate dehydrogenase E1 component subunit alpha: DTO10_02920, pdhA (DTO10_17760), DTO10_23620; 2-oxoisovalerate dehydrogenase E1 component subunit beta: DTO10_02915, DTO10_17765, DTO10_23625; dihydrolipoyl dehydrogenase: lpdA; 2-oxoisovalerate dehydrogenase E2 component (dihydrolipoyl transacylase): DTO10_02910, DTO10_17770, DTO10_23630.
- 2-Oxobutanoate <=> (S)-2-Aminobutanoate. (S)-2-Aminobutanoate + 2-Oxoglutarate <=> 2-Oxobutanoate + L-Glutamate (R10991, EC 2.6.1.42). Catalysed by branched-chain amino acid aminotransferase: DTO10_00405.
- (S)-3-Methyl-2-oxopentanoic acid => (S)-2-Methylbutanoyl-CoA. (S)-3-Methyl-2-oxopentanoic acid + CoA + NAD+ <=> (S)-2-Methylbutanoyl-CoA + CO2 + NADH + H+ (R03171, EC 1.2.1.25). Catalysed by 2-oxoisovalerate dehydrogenase E1 component subunit alpha: DTO10_02920, pdhA, DTO10_23620; 2-oxoisovalerate dehydrogenase E1 component subunit beta: DTO10_02915, DTO10_17765, DTO10_23625; dihydrolipoyl dehydrogenase: lpdA; 2-oxoisovalerate dehydrogenase E2 component (dihydrolipoyl transacylase): DTO10_02910, DTO10_17770, DTO10_23630.
- Oxaloacetate <=> L-Aspartate. L-Aspartate + 2-Oxoglutarate <=> Oxaloacetate + L-Glutamate (R00355, EC 2.6.1.1). Catalysed by aspartate aminotransferase: DTO10_02145.
- alpha-Isopropylmalate => (2R,3S)-3-Isopropylmalate. (2R,3S)-3-Isopropylmalate <=> alpha-Isopropylmalate (R10170, EC 4.2.1.33). Catalysed by 3-isopropylmalate/(R)-2-methylmalate dehydratase large subunit: leuC; 3-isopropylmalate/(R)-2-methylmalate dehydratase small subunit: leuD.
- (2R,3S)-3-Isopropylmalate => 4-Methyl-2-oxopentanoate. (2R,3S)-3-Isopropylmalate + NAD+ <=> 4-Methyl-2-oxopentanoate + CO2 + NADH + H+ (R10052, EC 1.1.1.85). Catalysed by 3-isopropylmalate dehydrogenase: leuB.
- 4-Methyl-2-oxopentanoate <=> L-Leucine. L-Leucine + 2-Oxoglutarate <=> 4-Methyl-2-oxopentanoate + L-Glutamate (R01090, EC 2.6.1.42). Catalysed by branched-chain amino acid aminotransferase: DTO10_00405.
- 4-Methyl-2-oxopentanoate => 3-Methylbutanoyl-CoA. 4-Methyl-2-oxopentanoate + CoA + NAD+ <=> 3-Methylbutanoyl-CoA + CO2 + NADH + H+ (R01651, EC 1.2.1.25). Catalysed by 2-oxoisovalerate dehydrogenase E1 component subunit alpha: DTO10_02920, pdhA, DTO10_23620; 2-oxoisovalerate dehydrogenase E1 component subunit beta: DTO10_02915, DTO10_17765, DTO10_23625; dihydrolipoyl dehydrogenase: lpdA; 2-oxoisovalerate dehydrogenase E2 component (dihydrolipoyl transacylase): DTO10_02910, DTO10_17770, DTO10_23630.
- L-Alanine <=> Pyruvate. L-Alanine + Glyoxylate <=> Pyruvate + Glycine (R00369, EC 2.6.1.-). Catalysed by 2-aminoadipate transaminase: DTO10_25955.
- 2-(2'-Methylthio)ethylmalic acid <=> 3-(2'-Methylthio)ethylmalic acid (R08620, EC 4.2.1.170). Catalysed by 3-isopropylmalate/(R)-2-methylmalate dehydratase large subunit: leuC.
- Links 2-Oxo-5-methylthiopentanoic acid and Homomethionine. 2-Oxo-5-methylthiopentanoic acid + L-Amino acid <=> Homomethionine + 2-Oxo acid (R08622, EC 2.6.1.-). Catalysed by branched-chain amino acid aminotransferase: DTO10_00405.
- 2-(3'-Methylthio)propylmalic acid <=> 3-(3'-Methylthio)propylmalic acid (R08624, EC 4.2.1.170). Catalysed by 3-isopropylmalate/(R)-2-methylmalate dehydratase large subunit: leuC.
- Links 2-Oxo-6-methylthiohexanoic acid and Dihomomethionine. 2-Oxo-6-methylthiohexanoic acid + L-Amino acid <=> Dihomomethionine + 2-Oxo acid (R08626, EC 2.6.1.-). Catalysed by branched-chain amino acid aminotransferase: DTO10_00405.
- 2-(4'-Methylthio)butylmalic acid <=> 3-(4'-Methylthio)butylmalic acid (R08628, EC 4.2.1.170). Catalysed by 3-isopropylmalate/(R)-2-methylmalate dehydratase large subunit: leuC.
- 2-(5'-Methylthio)pentylmalic acid <=> 3-(5'-Methylthio)pentylmalic acid (R08634, EC 4.2.1.170). Catalysed by 3-isopropylmalate/(R)-2-methylmalate dehydratase large subunit: leuC.
- 2-(6'-Methylthio)hexylmalic acid <=> 3-(6'-Methylthio)hexylmalic acid (R08641, EC 4.2.1.170). Catalysed by 3-isopropylmalate/(R)-2-methylmalate dehydratase large subunit: leuC.
- 2-(7'-Methylthio)heptylmalic acid <=> 3-(7'-Methylthio)heptylmalic acid (R08645, EC 4.2.1.170). Catalysed by 3-isopropylmalate/(R)-2-methylmalate dehydratase large subunit: leuC.

Modules complete in this genome:
- Valine/isoleucine biosynthesis, pyruvate => valine / 2-oxobutanoate => isoleucine (M00019)
- Ornithine biosynthesis, glutamate => ornithine (M00028)
- Citrate cycle, first carbon oxidation, oxaloacetate => 2-oxoglutarate (M00010)
- Citrate cycle, second carbon oxidation, 2-oxoglutarate => oxaloacetate (M00011)
- Leucine biosynthesis, 2-oxoisovalerate => 2-oxoisocaproate (M00432)
- Pyruvate oxidation, pyruvate => acetyl-CoA (M00307)
